A KEGG organism pathway
Organism: Sinorhizobium meliloti 2011 (Prokaryotes > Bacteria > Alphaproteobacteria > Sinorhizobium)
Projected from a reference pathway through KEGG orthologs, so not all of it need apply to this organism.

Reactions:
* Chloroacetaldehyde => Chloroacetic acid. Chloroacetaldehyde + NAD+ + H2O <=> Chloroacetic acid + NADH + H+ (R05286, EC 1.2.1.3). Catalysed by aldehyde dehydrogenase (NAD+): SM2011_b21301, puuC (SM2011_c01971), SM2011_a1844.
* Chloroacetic acid => Glycolate. Chloroacetic acid + H2O <=> Glycolate + Hydrochloric acid (R05287, EC 3.8.1.2). Catalysed by 2-haloacid dehalogenase: dhe (SM2011_c00103), SM2011_a1978, SM2011_c00081, SM2011_a1851.
* trans-3-Chloro-2-propene-1-ol => trans-3-Chloroallyl aldehyde. trans-3-Chloro-2-propene-1-ol + NAD+ <=> trans-3-Chloroallyl aldehyde + NADH + H+ (R05233, EC 1.1.1.1). Catalysed by alcohol dehydrogenase: SM2011_c00105; S-(hydroxymethyl)glutathione dehydrogenase / alcohol dehydrogenase: adhC1 (SM2011_c01270), adhC2 (SM2011_a2113), SM2011_b20170; alcohol dehydrogenase, propanol-preferring: adhA1 (SM2011_a1296).
* trans-3-Chloroallyl aldehyde => trans-3-Chloroacrylic acid. trans-3-Chloroallyl aldehyde + H2O <=> trans-3-Chloroacrylic acid + 2 H+ (R05237, EC 1.2.1.3). Catalysed by aldehyde dehydrogenase (NAD+): SM2011_b21301, puuC, SM2011_a1844.
* cis-3-Chloro-2-propene-1-ol => cis-3-Chloroallyl aldehyde. cis-3-Chloro-2-propene-1-ol + NAD+ <=> cis-3-Chloroallyl aldehyde + NADH + H+ (R05234, EC 1.1.1.1). Catalysed by alcohol dehydrogenase: SM2011_c00105; S-(hydroxymethyl)glutathione dehydrogenase / alcohol dehydrogenase: adhC1, adhC2, SM2011_b20170; alcohol dehydrogenase, propanol-preferring: adhA1.
* cis-3-Chloroallyl aldehyde => cis-3-Chloroacrylic acid. cis-3-Chloroallyl aldehyde + H2O <=> cis-3-Chloroacrylic acid + 2 H+ (R05238, EC 1.2.1.3). Catalysed by aldehyde dehydrogenase (NAD+): SM2011_b21301, puuC, SM2011_a1844.
* Acetylene => Ethylene. Acetylene + Reduced ferredoxin + 2 H+ + ATP + H2O <=> Ethylene + Oxidized ferredoxin + ADP + Orthophosphate (R05496, EC 1.18.6.1). Catalysed by nitrogenase molybdenum-iron protein alpha chain: nifD (SM2011_a0827); nitrogenase iron protein NifH: nifH (SM2011_a0825); nitrogenase molybdenum-iron protein beta chain: nifK (SM2011_a0829).

The pathway described above: Chloroalkane and chloroalkene degradation - Sinorhizobium meliloti 2011
KEGG pathway smel00625
Class: Metabolism > Xenobiotics biodegradation and metabolism
